A KEGG organism pathway
Organism: Sulfolobus acidocaldarius N8 (Prokaryotes > Archaea > Thermoproteota > Sulfolobus)
Projected from a reference pathway through KEGG orthologs, so not all of it need apply to this organism.
Only part of this genome's gene assignments is listed here.

[Genes]
  SacN8_00350: DNA primase [K02316; EC 2.7.7.101]
  SacN8_00345: DNA polymerase II [K02319; EC 2.7.7.7]
  SacN8_07455: DNA polymerase I [K02319; EC 2.7.7.7]
  SacN8_10500: DNA polymerase elongation subunit (family B) [K02319; EC 2.7.7.7]
  SacN8_06240: DNA primase small subunit [K02683; EC 2.7.7.102]
  SacN8_08365: ribonuclease H [K03469; EC 3.1.26.4]
  rnhB (SacN8_04650): ribonuclease HII [K03470; EC 3.1.26.4]
  rfc (SacN8_04395): replication factor C small subunit [K04801]
  SacN8_04360: replication and repair minichromosome maintenance protein MCM [K10726; EC 5.6.2.3]
  SacN8_03820: ATP-dependent DNA ligase [K10747; EC 6.5.1.1, 6.5.1.6, 6.5.1.7]

The pathway described above: DNA replication - Sulfolobus acidocaldarius N8
KEGG pathway sacn03030
Class: Genetic Information Processing > Replication and repair
